E. coli iJR904 (bioasp/meneco-pp): Transport
Organism: an organism or community that the file does not name
63 reactions.
The model file names no subsystems; reactions are grouped by the subsystem or pathway that their identifiers have in BiGG, VMH, KEGG or MetaCyc, so a group may be only a fragment of its pathway.

1. N-Acetyl-D-glucosamine transport via PEP:Pyr PTS (ACGApts)
   N-Acetyl-D-glucosamine [extraorganism] + Phosphoenolpyruvate [cytosol] => Pyruvate [cytosol] + N-Acetyl-D-glucosamine 6-phosphate [cytosol]

2. Adenosine transport in via proton symport (ADNt2)
   Adenosine [extraorganism] + H+ [extraorganism] => H+ [cytosol] + Adenosine [cytosol]

3. ADNt2r
   Adenosine [extraorganism] + H+ [extraorganism] <=> H+ [cytosol] + Adenosine [cytosol]

4. L-alanine transport via ABC system (ALAabc)
   ala-L [extraorganism] + ATP C10H12N5O13P3 [cytosol] + H2O [cytosol] => ADP C10H12N5O10P2 [cytosol] + H+ [cytosol] + ala-L [cytosol] + Phosphate [cytosol]

5. L-arabinose transport via ABC system (ARBabc), EC 3.6.3.17
   arab-L [extraorganism] + ATP C10H12N5O13P3 [cytosol] + H2O [cytosol] => ADP C10H12N5O10P2 [cytosol] + H+ [cytosol] + Phosphate [cytosol] + arab-L [cytosol]

6. L-aspartate transport via ABC system (ASPabc), EC 3.6.3.21
   asp-L [extraorganism] + ATP C10H12N5O13P3 [cytosol] + H2O [cytosol] => ADP C10H12N5O10P2 [cytosol] + H+ [cytosol] + asp-L [cytosol] + Phosphate [cytosol]

7. Choline transport via ABC system (CHLabc)
   ATP C10H12N5O13P3 [cytosol] + Choline C5H14NO [extraorganism] + H2O [cytosol] => Choline C5H14NO [cytosol] + ADP C10H12N5O10P2 [cytosol] + H+ [cytosol] + Phosphate [cytosol]

8. Cytosine transport in via proton symport (CSNt2)
   Cytosine [extraorganism] + H+ [extraorganism] => H+ [cytosol] + Cytosine [cytosol]

9. L-cysteine transport via ABC system (CYSabc), EC 3.6.3.21
   ATP C10H12N5O13P3 [cytosol] + cys-L [extraorganism] + H2O [cytosol] => ADP C10H12N5O10P2 [cytosol] + H+ [cytosol] + cys-L [cytosol] + Phosphate [cytosol]

10. Cytidine transport in via proton symport (CYTDt2)
   Cytidine [extraorganism] + H+ [extraorganism] => H+ [cytosol] + Cytidine [cytosol]

11. D-alanine transport via proton symport (DALAt2r)
   ala-D [extraorganism] + H+ [extraorganism] <=> H+ [cytosol] + ala-D [cytosol]

12. Dihydroxyacetone transport via facilitated diffusion (DHAt)
   Dihydroxyacetone [extraorganism] <=> Dihydroxyacetone [cytosol]

13. Iron (II) transport via ABC system (FE2abc)
   ATP C10H12N5O13P3 [cytosol] + Fe2+ [extraorganism] + H2O [cytosol] => ADP C10H12N5O10P2 [cytosol] + H+ [cytosol] + Phosphate [cytosol] + Fe2+ [cytosol]

14. D-fructose transport via PEP:Pyr PTS (FRUpts)
   D-Fructose [extraorganism] + Phosphoenolpyruvate [cytosol] => Pyruvate [cytosol] + D-Fructose 1-phosphate [cytosol]

15. Glucose-6-phosphate transport via phosphate antiport (G6Pt6_2)
   D-Glucose 6-phosphate [extraorganism] + 2 Phosphate [cytosol] => 2 Phosphate [extraorganism] + D-Glucose 6-phosphate [cytosol]

16. D-galactonate transport via proton symport, reversible (GALCTNt2r)
   galctn-D [extraorganism] + H+ [extraorganism] <=> galctn-D [cytosol] + H+ [cytosol]

17. Galactitol transport via PEP:Pyr PTS (GALTpts)
   Galactitol [extraorganism] + Phosphoenolpyruvate [cytosol] => Pyruvate [cytosol] + Galactitol 1-phosphate [cytosol]

18. D-galactose transport via ABC system (GALabc), EC 3.6.3.17
   ATP C10H12N5O13P3 [cytosol] + D-Galactose [extraorganism] + H2O [cytosol] => ADP C10H12N5O10P2 [cytosol] + H+ [cytosol] + D-Galactose [cytosol] + Phosphate [cytosol]

19. D galactose transport in via proton symport (GALt2)
   D-Galactose [extraorganism] + H+ [extraorganism] => H+ [cytosol] + D-Galactose [cytosol]

20. D-gluconate transport via proton symport, reversible (GLCNt2r)
   D-Gluconate [extraorganism] + H+ [extraorganism] <=> H+ [cytosol] + D-Gluconate [cytosol]

21. D-glucuronate transport via proton symport, reversible (GLCURt2r)
   D-Glucuronate [extraorganism] + H+ [extraorganism] <=> H+ [cytosol] + D-Glucuronate [cytosol]

22. D-glucose transport via PEP:Pyr PTS (GLCpts)
   glc-D [extraorganism] + Phosphoenolpyruvate [cytosol] => Pyruvate [cytosol] + D-Glucose 6-phosphate [cytosol]

23. L-glutamate transport via ABC system (GLUabc), EC 3.6.3.21
   ATP C10H12N5O13P3 [cytosol] + glu-L [extraorganism] + H2O [cytosol] => ADP C10H12N5O10P2 [cytosol] + H+ [cytosol] + glu-L [cytosol] + Phosphate [cytosol]

24. L glutamate transport via proton symport  reversible (GLUt2r)
   glu-L [extraorganism] + H+ [extraorganism] <=> H+ [cytosol] + glu-L [cytosol]

25. Na+/glutamate symport (GLUt4)
   glu-L [extraorganism] + Sodium [extraorganism] => glu-L [cytosol] + Sodium [cytosol]

26. Glycine betaine transport via proton symport, reversible (GLYBt2r)
   Glycine betaine [extraorganism] + H+ [extraorganism] <=> H+ [cytosol] + Glycine betaine [cytosol]

27. Sn-Glycerol 3-phosphate transport via ABC system (GLYC3Pabc), EC 3.6.3.20
   ATP C10H12N5O13P3 [cytosol] + Glycerol 3-phosphate [extraorganism] + H2O [cytosol] => ADP C10H12N5O10P2 [cytosol] + H+ [cytosol] + Phosphate [cytosol] + Glycerol 3-phosphate [cytosol]

28. Glycerol-3-phosphate : phosphate antiporter (GLYC3Pt6)
   Glycerol 3-phosphate [extraorganism] + Phosphate [cytosol] => Phosphate [extraorganism] + Glycerol 3-phosphate [cytosol]

29. Hexadecanoate transport via proton symport (HDCAt2)
   H+ [extraorganism] + Hexadecanoate (n-C16:0) [extraorganism] => H+ [cytosol] + Hexadecanoate (n-C16:0) [cytosol]

30. L-histidine transport via ABC system (HISabc), EC 3.6.3.21
   ATP C10H12N5O13P3 [cytosol] + H2O [cytosol] + his-L [extraorganism] => ADP C10H12N5O10P2 [cytosol] + H+ [cytosol] + his-L [cytosol] + Phosphate [cytosol]

31. L histidine reversible transport via proton symport (HISt2r)
   H+ [extraorganism] + his-L [extraorganism] <=> H+ [cytosol] + his-L [cytosol]

32. L-isoleucine transport via ABC system (ILEabc)
   ATP C10H12N5O13P3 [cytosol] + H2O [cytosol] + ile-L [extraorganism] => ADP C10H12N5O10P2 [cytosol] + H+ [cytosol] + Phosphate [cytosol] + ile-L [cytosol]

33. L isoleucine reversible transport via proton symport (ILEt2r)
   H+ [extraorganism] + ile-L [extraorganism] <=> H+ [cytosol] + ile-L [cytosol]

34. INSt2r
   H+ [extraorganism] + Inosine [extraorganism] <=> H+ [cytosol] + Inosine [cytosol]

35. Potassium ABC transporter (Kabc), EC 3.6.3.10, 3.6.3.12
   ATP C10H12N5O13P3 [cytosol] + H2O [cytosol] + Potassium [extraorganism] => ADP C10H12N5O10P2 [cytosol] + H+ [cytosol] + Phosphate [cytosol] + Potassium [cytosol]

36. L-leucine transport via ABC system (LEUabc)
   ATP C10H12N5O13P3 [cytosol] + H2O [cytosol] + leu-L [extraorganism] => leu-L [cytosol] + ADP C10H12N5O10P2 [cytosol] + H+ [cytosol] + Phosphate [cytosol]

37. Maltotriose transport via ABC system (MALTTRabc), EC 3.6.3
   ATP C10H12N5O13P3 [cytosol] + H2O [cytosol] + Maltotriose C18H32O16 [extraorganism] => ADP C10H12N5O10P2 [cytosol] + Maltotriose C18H32O16 [cytosol] + H+ [cytosol] + Phosphate [cytosol]

38. Maltose transport via ABC system (MALTabc), EC 3.6.3.19
   ATP C10H12N5O13P3 [cytosol] + H2O [cytosol] + Maltose C12H22O11 [extraorganism] => ADP C10H12N5O10P2 [cytosol] + H+ [cytosol] + Phosphate [cytosol] + Maltose C12H22O11 [cytosol]

39. Maltose transport via PEP:Pyr PTS (MALTpts)
   Maltose C12H22O11 [extraorganism] + Phosphoenolpyruvate [cytosol] => Pyruvate [cytosol] + Maltose 6'-phosphate [cytosol]

40. D-mannose transport via PEP:Pyr PTS (MANpts)
   D-Mannose [extraorganism] + Phosphoenolpyruvate [cytosol] => Pyruvate [cytosol] + D-Mannose 6-phosphate [cytosol]

41. D-methionine transport via ABC system (METDabc)
   ATP C10H12N5O13P3 [cytosol] + H2O [cytosol] + met-D [extraorganism] => ADP C10H12N5O10P2 [cytosol] + H+ [cytosol] + Phosphate [cytosol] + met-D [cytosol]

42. L-methionine transport via ABC system (METabc)
   ATP C10H12N5O13P3 [cytosol] + H2O [cytosol] + met-L [extraorganism] => ADP C10H12N5O10P2 [cytosol] + H+ [cytosol] + Phosphate [cytosol] + met-L [cytosol]

43. Mannitol transport via PEP:Pyr PTS (MNLpts)
   D-Mannitol [extraorganism] + Phosphoenolpyruvate [cytosol] => Pyruvate [cytosol] + D-Mannitol 1-phosphate [cytosol]

44. Sodium proton antiporter (H:NA is 2) (NAt3_2)
   2 H+ [extraorganism] + Sodium [cytosol] => 2 H+ [cytosol] + Sodium [extraorganism]

45. Nitrite transport in via proton symport, reversible (NO2t2r)
   H+ [extraorganism] + Nitrite [extraorganism] <=> Nitrite [cytosol] + H+ [cytosol]

46. Octadecanoate transport via proton symport (OCDCAt2)
   H+ [extraorganism] + Octadecanoate (n-C18:0) [extraorganism] => H+ [cytosol] + Octadecanoate (n-C18:0) [cytosol]

47. L phenylalanine reversible transport via proton symport (PHEt2r)
   H+ [extraorganism] + phe-L [extraorganism] <=> H+ [cytosol] + phe-L [cytosol]

48. Phosphate transport via ABC system (PIabc), EC 3.6.3.27
   ATP C10H12N5O13P3 [cytosol] + H2O [cytosol] + Phosphate [extraorganism] => ADP C10H12N5O10P2 [cytosol] + H+ [cytosol] + 2 Phosphate [cytosol]

49. L-proline transport via ABC system (PROabc)
   ATP C10H12N5O13P3 [cytosol] + H2O [cytosol] + pro-L [extraorganism] => ADP C10H12N5O10P2 [cytosol] + pro-L [cytosol] + H+ [cytosol] + Phosphate [cytosol]

50. Putrescine transport via ABC system (PTRCabc), EC 3.6.3.31
   ATP C10H12N5O13P3 [cytosol] + H2O [cytosol] + Putrescine [extraorganism] => Putrescine [cytosol] + ADP C10H12N5O10P2 [cytosol] + H+ [cytosol] + Phosphate [cytosol]

51. D-ribose transport via ABC system (RIBabc), EC 3.6.3.17
   ATP C10H12N5O13P3 [cytosol] + H2O [cytosol] + rib-D [extraorganism] => ADP C10H12N5O10P2 [cytosol] + H+ [cytosol] + rib-D [cytosol] + Phosphate [cytosol]

52. Spermidine transport via ABC system (SPMDabc), EC 3.6.3.31
   ATP C10H12N5O13P3 [cytosol] + H2O [cytosol] + Spermidine [extraorganism] => ADP C10H12N5O10P2 [cytosol] + H+ [cytosol] + Spermidine [cytosol] + Phosphate [cytosol]

53. Tartrate/succinate antiporter (TARTRt7)
   Succinate [cytosol] + tartr-L [extraorganism] <=> tartr-L [cytosol] + Succinate [extraorganism]

54. Taurine transport via ABC system (TAURabc), EC 3.6.3.36
   ATP C10H12N5O13P3 [cytosol] + H2O [cytosol] + Taurine C2H7NO3S [extraorganism] => ADP C10H12N5O10P2 [cytosol] + H+ [cytosol] + Taurine C2H7NO3S [cytosol] + Phosphate [cytosol]

55. Thiamine transport via ABC system (THMabc)
   ATP C10H12N5O13P3 [cytosol] + H2O [cytosol] + Thiamin [extraorganism] => ADP C10H12N5O10P2 [cytosol] + H+ [cytosol] + Thiamin [cytosol] + Phosphate [cytosol]

56. L threonine reversible transport via proton symport (THRt2r)
   H+ [extraorganism] + thr-L [extraorganism] <=> thr-L [cytosol] + H+ [cytosol]

57. L tryptophan reversible transport via proton symport (TRPt2r)
   H+ [extraorganism] + trp-L [extraorganism] <=> trp-L [cytosol] + H+ [cytosol]

58. Tetradecanoate transport via proton symport (TTDCAt2)
   H+ [extraorganism] + Tetradecanoate (n-C14:0) [extraorganism] => H+ [cytosol] + Tetradecanoate (n-C14:0) [cytosol]

59. L tyrosine reversible transport via proton symport (TYRt2r)
   H+ [extraorganism] + tyr-L [extraorganism] <=> tyr-L [cytosol] + H+ [cytosol]

60. Uracil transport in via proton symport (URAt2)
   H+ [extraorganism] + Uracil [extraorganism] => H+ [cytosol] + Uracil [cytosol]

61. Xanthine transport in via proton symport (XANt2)
   H+ [extraorganism] + Xanthine [extraorganism] => H+ [cytosol] + Xanthine [cytosol]

62. D-xylose transport via ABC system (XYLabc)
   ATP C10H12N5O13P3 [cytosol] + H2O [cytosol] + xyl-D [extraorganism] => ADP C10H12N5O10P2 [cytosol] + H+ [cytosol] + xyl-D [cytosol] + Phosphate [cytosol]

63. D-xylose transport in via proton symport (XYLt2)
   H+ [extraorganism] + xyl-D [extraorganism] => H+ [cytosol] + xyl-D [cytosol]